iCN718 strain model 470.3106: Valine, leucine and isoleucine biosynthesis
Organism: Acinetobacter baumannii strain 470.3106
14 reactions and 15 genes.

1. Leucine transaminase (LEUTA), EC 2.6.1.42, 2.6.1.6, 2.6.1.67
   2-Oxoglutarate + L-Leucine <-> 4-Methyl-2-oxopentanoate + L-Glutamate  (cytosol)
   Genes: ABAYE0577

2. Isoleucine transaminase (ILETA), EC 2.6.1.42
   2-Oxoglutarate + L-Isoleucine <-> (S)-3-Methyl-2-oxopentanoate + L-Glutamate  (cytosol)
   Genes: ABAYE0577

3. Ketol-acid reductoisomerase (2,3-dihydroxy-3-methylbutanoate) (KARA1), EC 1.1.1.383, 1.1.1.86
   (S)-2-Acetolactate + H+ + NADPH -> (R)-2,3-Dihydroxy-3-methylbutanoate + NADP+  (cytosol)
   Genes: ABAYE3238

4. Dihydroxy-acid dehydratase (2,3-dihydroxy-3-methylbutanoate) (DHAD1), EC 4.2.1.9
   (R)-2,3-Dihydroxy-3-methylbutanoate -> 3-Methyl-2-oxobutanoate + H2O  (cytosol)
   Genes: ABAYE0023 or ABAYE1724 or ABAYE1781

5. 2-isopropylmalate synthase (IPPS), EC 2.3.3.13
   3-Methyl-2-oxobutanoate + Acetyl-CoA + H2O <-> 3-Carboxy-3-hydroxy-4-methylpentanoate + CoA + H+  (cytosol)
   Genes: ABAYE3292

6. IP3DH
   3-Carboxy-3-hydroxy-4-methylpentanoate <-> 3-Carboxy-2-hydroxy-4-methylpentanoate + H2O  (cytosol)
   Genes: ABAYE3359 and ABAYE3360

7. 3-isopropylmalate dehydrogenase (IPMD), EC 1.1.1.85
   3-Carboxy-2-hydroxy-4-methylpentanoate + NAD+ -> 3-Carboxy-4-methyl-2-oxopentanoate + H+ + NADH  (cytosol)
   Genes: ABAYE3357

8. 2-Oxo-4-methyl-3-carboxypentanoate decarboxylation (OMCDC), EC 1.1.1.85
   3-Carboxy-4-methyl-2-oxopentanoate + H+ -> 4-Methyl-2-oxopentanoate + CO2  (cytosol)

9. 2-aceto-2-hydroxybutanoate synthase (ACHBS), EC 2.2.1.6
   2-Oxobutanoate + H+ + Pyruvate -> (S)-2-Aceto-2-hydroxybutanoate + CO2  (cytosol)
   Genes: ABAYE2836 or (ABAYE3239 and ABAYE3240)

10. Ketol-acid reductoisomerase (2-Acetolactate) (KARA2), EC 1.1.1.86
   (S)-2-Aceto-2-hydroxybutanoate + H+ + NADPH -> (R)-2,3-Dihydroxy-3-methylpentanoate + NADP+  (cytosol)
   Genes: ABAYE3238

11. Dihydroxy-acid dehydratase (2,3-dihydroxy-3-methylpentanoate) (DHAD2), EC 4.2.1.9
   (R)-2,3-Dihydroxy-3-methylpentanoate -> (S)-3-Methyl-2-oxopentanoate + H2O  (cytosol)
   Genes: ABAYE0023 or ABAYE1724 or ABAYE1781

12. Leucyl-tRNA synthetase (LEUTRS), EC 6.1.1.4
   ATP C10H12N5O13P3 + L-Leucine + TRNA(Leu) -> AMP C10H12N5O7P + L-Leucyl-tRNA(Leu) + Diphosphate  (cytosol)
   Genes: ABAYE3244

13. Valyl-tRNA synthetase (VALTRS), EC 6.1.1.9
   ATP C10H12N5O13P3 + TRNA(Val) + L-Valine -> AMP C10H12N5O7P + Diphosphate + L-Valyl-tRNA(Val)  (cytosol)
   Genes: ABAYE0740

14. Isoleucyl-tRNA synthetase (ILETRS), EC 6.1.1.5
   ATP C10H12N5O13P3 + L-Isoleucine + TRNA(Ile) -> AMP C10H12N5O7P + L-Isoleucyl-tRNA(Ile) + Diphosphate  (cytosol)
   Genes: ABAYE3852

Genes: ABAYE3292, ABAYE0577, ABAYE3238, ABAYE0023, ABAYE1724, ABAYE1781, ABAYE2836, ABAYE3239, ABAYE3240, ABAYE3357, ABAYE3244, ABAYE0740, ABAYE3852, ABAYE3359, ABAYE3360